Biosynthesis of cofactors - Mycobacterium tuberculosis Erdman = ATCC 35801 (part 1 of 2)
KEGG pathway mtn01240
Organism: Mycobacterium tuberculosis Erdman = ATCC 35801 (Prokaryotes > Bacteria > Actinomycetota > Mycobacterium)
Genes are placed on KEGG's reference pathway by orthology. The organism may not use every step.
Class: Pathway map

Cobalamin biosynthesis, cobyrinate a,c-diamide => cobalamin (module M00122, complete in this genome)
1. Cob(II)yrinate a,c diamide => Adenosyl cobyrinate a,c diamide. 2 ATP + 2 Cob(II)yrinate a,c diamide + [Reduced NADPH---hemoprotein reductase] <=> 2 Triphosphate + 2 Adenosyl cobyrinate a,c diamide + [Oxidized NADPH---hemoprotein reductase] (R12184, EC 2.5.1.17). Catalysed by cob(I)alamin adenosyltransferase: ERDMAN_1467; cob(I)alamin adenosyltransferase: cobO (ERDMAN_3124).
2. Adenosyl cobyrinate a,c diamide => Adenosyl cobyrinate hexaamide. Adenosyl cobyrinate a,c diamide + 4 L-Glutamine + 4 ATP + 4 H2O <=> Adenosyl cobyrinate hexaamide + 4 L-Glutamate + 4 Orthophosphate + 4 ADP (R05225, EC 6.3.5.10). Catalysed by adenosylcobyric acid synthase: cobQ1 (ERDMAN_0284).
3. Adenosyl cobyrinate hexaamide => Adenosyl cobinamide. ATP + Adenosyl cobyrinate hexaamide + (R)-1-Aminopropan-2-ol <=> ADP + Orthophosphate + Adenosyl cobinamide (R07302, EC 6.3.1.10). Catalysed by adenosylcobinamide-phosphate synthase: cobD (ERDMAN_2459).
4. Adenosyl cobinamide => Adenosyl cobinamide phosphate. Adenosyl cobinamide + ATP <=> Adenosyl cobinamide phosphate + ADP (R05221, EC 2.7.1.156). Catalysed by adenosylcobinamide kinase / adenosylcobinamide-phosphate guanylyltransferase: cobU (ERDMAN_0283). Alternatively: Adenosyl cobinamide + GTP <=> Adenosyl cobinamide phosphate + GDP (R06558, EC 2.7.1.156). Catalysed by adenosylcobinamide kinase / adenosylcobinamide-phosphate guanylyltransferase: cobU.
* Alternative to steps 3-4: Adenosyl cobyrinate hexaamide => Adenosyl cobinamide phosphate. Adenosyl cobyrinate hexaamide + D-1-Aminopropan-2-ol O-phosphate + ATP <=> Adenosyl cobinamide phosphate + ADP + Orthophosphate (R06529, EC 6.3.1.10). Catalysed by adenosylcobinamide-phosphate synthase: cobD.
5. Adenosyl cobinamide phosphate => Adenosine-GDP-cobinamide. Adenosyl cobinamide phosphate + GTP <=> Adenosine-GDP-cobinamide + Diphosphate (R05222, EC 2.7.7.62). Catalysed by adenosylcobinamide kinase / adenosylcobinamide-phosphate guanylyltransferase: cobU.
6. New starting compound: Dimethylbenzimidazole => N1-(5-Phospho-alpha-D-ribosyl)-5,6-dimethylbenzimidazole. Nicotinate D-ribonucleotide + Dimethylbenzimidazole <=> Nicotinate + N1-(5-Phospho-alpha-D-ribosyl)-5,6-dimethylbenzimidazole + H+ (R04148, EC 2.4.2.21). Catalysed by nicotinate-nucleotide--dimethylbenzimidazole phosphoribosyltransferase: cobT (ERDMAN_2425).
7. N1-(5-Phospho-alpha-D-ribosyl)-5,6-dimethylbenzimidazole => alpha-Ribazole. N1-(5-Phospho-alpha-D-ribosyl)-5,6-dimethylbenzimidazole + H2O <=> alpha-Ribazole + Orthophosphate (R04594, EC 3.1.3.73). Catalysed by ribonuclease H / adenosylcobalamin/alpha-ribazole phosphatase: ERDMAN_2449.
8. Adenosine-GDP-cobinamide + alpha-Ribazole => Cobamide coenzyme. Cobamide coenzyme + GMP <=> Adenosine-GDP-cobinamide + alpha-Ribazole (R05223, EC 2.7.8.26). Catalysed by adenosylcobinamide-GDP ribazoletransferase: cobS (ERDMAN_2426).

Heme biosynthesis, bacteria, glutamyl-tRNA => coproporphyrin III => heme (module M00926, complete in this genome)
1. L-Glutamyl-tRNA(Glu) => (S)-4-Amino-5-oxopentanoate. L-Glutamyl-tRNA(Glu) + NADPH + H+ <=> (S)-4-Amino-5-oxopentanoate + tRNA(Glu) + NADP+ (R04109, EC 1.2.1.70). Catalysed by glutamyl-tRNA reductase: hemA (ERDMAN_0559).
2. (S)-4-Amino-5-oxopentanoate => 5-Aminolevulinate. 5-Aminolevulinate <=> (S)-4-Amino-5-oxopentanoate (R02272, EC 5.4.3.8). Catalysed by glutamate-1-semialdehyde 2,1-aminomutase: hemL (ERDMAN_0575).
3. 5-Aminolevulinate => Porphobilinogen. 2 5-Aminolevulinate <=> Porphobilinogen + 2 H2O (R00036, EC 4.2.1.24). Catalysed by porphobilinogen synthase: hemB (ERDMAN_0562).
4. Porphobilinogen => Hydroxymethylbilane. 4 Porphobilinogen + H2O <=> Hydroxymethylbilane + 4 Ammonia (R00084, EC 2.5.1.61). Catalysed by hydroxymethylbilane synthase: hemC (ERDMAN_0560).
5. Hydroxymethylbilane => Uroporphyrinogen III. Hydroxymethylbilane <=> Uroporphyrinogen III + H2O (R03165, EC 4.2.1.75). Catalysed by uroporphyrinogen-III synthase: ERDMAN_0288; uroporphyrinogen III methyltransferase / synthase: hemD (ERDMAN_0561).
6. Uroporphyrinogen III => Coproporphyrinogen III. Uroporphyrinogen III <=> Coproporphyrinogen III + 4 CO2 (R03197, EC 4.1.1.37). Catalysed by uroporphyrinogen decarboxylase: hemE (ERDMAN_2940).
7. Coproporphyrinogen III => Coproporphyrin III. Coproporphyrinogen III + 3 Oxygen <=> Coproporphyrin III + 3 Hydrogen peroxide (R04178, EC 1.3.3.15). Catalysed by protoporphyrinogen/coproporphyrinogen III oxidase: hemY (ERDMAN_2939).
8. Coproporphyrin III => Fe-coproporphyrin III. Fe-coproporphyrin III + 2 H+ <=> Coproporphyrin III + Fe2+ (R11329, EC 4.99.1.9). Catalysed by protoporphyrin/coproporphyrin ferrochelatase: hemH (ERDMAN_1653).
9. Fe-coproporphyrin III => Heme. Fe-coproporphyrin III + 2 Hydrogen peroxide <=> Heme + 2 CO2 + 4 H2O (R11522, EC 1.3.98.5). Catalysed by hydrogen peroxide-dependent heme synthase: ERDMAN_2938.

Siroheme biosynthesis, glutamyl-tRNA => siroheme (module M00846, complete in this genome)
1. L-Glutamyl-tRNA(Glu) => (S)-4-Amino-5-oxopentanoate. Reaction R04109 (hemA), as in step 1 of module M00926.
2. (S)-4-Amino-5-oxopentanoate => 5-Aminolevulinate. Reaction R02272 (hemL), as in step 2 of module M00926.
3. 5-Aminolevulinate => Porphobilinogen. Reaction R00036 (hemB), as in step 3 of module M00926.
4. Porphobilinogen => Hydroxymethylbilane. Reaction R00084 (hemC), as in step 4 of module M00926.
5. Hydroxymethylbilane => Uroporphyrinogen III. Reaction R03165 (ERDMAN_0288, hemD), as in step 5 of module M00926.
6. Uroporphyrinogen III => Precorrin 2. 2 S-Adenosyl-L-methionine + Uroporphyrinogen III <=> 2 S-Adenosyl-L-homocysteine + Precorrin 2 (R03194, EC 2.1.1.107). Catalysed by uroporphyrin-III C-methyltransferase / precorrin-2 dehydrogenase / sirohydrochlorin ferrochelatase: cysG (ERDMAN_3122); uroporphyrinogen III methyltransferase / synthase: hemD.
7. Precorrin 2 => Sirohydrochlorin. Precorrin 2 + NAD+ <=> Sirohydrochlorin + NADH + H+ (R03947, EC 1.3.1.76). Catalysed by uroporphyrin-III C-methyltransferase / precorrin-2 dehydrogenase / sirohydrochlorin ferrochelatase: cysG.
8. Sirohydrochlorin => Siroheme. Siroheme + 2 H+ <=> Fe2+ + Sirohydrochlorin (R02864, EC 4.99.1.4). Catalysed by uroporphyrin-III C-methyltransferase / precorrin-2 dehydrogenase / sirohydrochlorin ferrochelatase: cysG.

Pyrimidine ribonucleotide biosynthesis, UMP => UDP/UTP,CDP/CTP (module M00052, complete in this genome)
1. UMP <=> UDP. ATP + UMP <=> ADP + UDP (R00158, EC 2.7.4.22). Catalysed by uridylate kinase: pyrH (ERDMAN_3161).
2. UDP <=> UTP. ATP + UDP <=> ADP + UTP (R00156, EC 2.7.4.6). Catalysed by nucleoside-diphosphate kinase: ndk (ERDMAN_2691).
3. UTP => CTP. ATP + UTP + Ammonia <=> ADP + Orthophosphate + CTP (R00571, EC 6.3.4.2). Catalysed by CTP synthase: pyrG (ERDMAN_1866). Alternatively: ATP + UTP + L-Glutamine + H2O <=> ADP + Orthophosphate + CTP + L-Glutamate (R00573, EC 6.3.4.2). Catalysed by CTP synthase: pyrG.
4. CTP <=> CDP. ATP + CDP <=> ADP + CTP (R00570, EC 2.7.4.6). Catalysed by nucleoside-diphosphate kinase: ndk.

NAD biosynthesis, aspartate => quinolinate => NAD (module M00115, complete in this genome)
1. L-Aspartate => Iminoaspartate. L-Aspartate + Oxygen <=> Iminoaspartate + Hydrogen peroxide (R00481, EC 1.4.3.16). Catalysed by L-aspartate oxidase: nadB (ERDMAN_1755).
2. Iminoaspartate => Quinolinate. Quinolinate + 2 H2O + Orthophosphate <=> Iminoaspartate + Glycerone phosphate (R04292, EC 2.5.1.72). Catalysed by quinolinate synthase: nadA (ERDMAN_1754).
3. Quinolinate => Nicotinate D-ribonucleotide. Nicotinate D-ribonucleotide + Diphosphate + CO2 <=> Quinolinate + 5-Phospho-alpha-D-ribose 1-diphosphate (R03348, EC 2.4.2.19). Catalysed by nicotinate-nucleotide pyrophosphorylase (carboxylating): nadC (ERDMAN_1756).
4. Nicotinate D-ribonucleotide => Deamino-NAD+. ATP + Nicotinate D-ribonucleotide <=> Diphosphate + Deamino-NAD+ (R03005, EC 2.7.7.18). Catalysed by nicotinate-nucleotide adenylyltransferase: nadD (ERDMAN_2664).
5. Deamino-NAD+ => NAD+. ATP + Deamino-NAD+ + L-Glutamine + H2O <=> AMP + Diphosphate + NAD+ + L-Glutamate (R00257, EC 6.3.5.1). Catalysed by NAD+ synthase (glutamine-hydrolysing): nadE (ERDMAN_2684).

Pantothenate biosynthesis, valine/L-aspartate => pantothenate (module M00119, complete in this genome)
1. L-Valine <=> 3-Methyl-2-oxobutanoic acid. L-Valine + 2-Oxoglutarate <=> 3-Methyl-2-oxobutanoic acid + L-Glutamate (R01214, EC 2.6.1.42). Catalysed by branched-chain amino acid aminotransferase: ilvE (ERDMAN_2428).
2. 3-Methyl-2-oxobutanoic acid => 2-Dehydropantoate. 5,10-Methylenetetrahydrofolate + 3-Methyl-2-oxobutanoic acid + H2O <=> Tetrahydrofolate + 2-Dehydropantoate (R01226, EC 2.1.2.11). Catalysed by 3-methyl-2-oxobutanoate hydroxymethyltransferase: panB (ERDMAN_2445).
3. 2-Dehydropantoate => (R)-Pantoate. (R)-Pantoate + NADP+ <=> 2-Dehydropantoate + NADPH + H+ (R02472, EC 1.1.1.169). Catalysed by 2-dehydropantoate 2-reductase: ERDMAN_2831.
4. New starting compound: L-Aspartate => beta-Alanine. L-Aspartate <=> beta-Alanine + CO2 (R00489, EC 4.1.1.11). Catalysed by aspartate 1-decarboxylase: panD (ERDMAN_3948).
5. (R)-Pantoate + beta-Alanine => Pantothenate. ATP + (R)-Pantoate + beta-Alanine <=> AMP + Diphosphate + Pantothenate (R02473, EC 6.3.2.1). Catalysed by pantoate--beta-alanine ligase: panC (ERDMAN_3949).

Coenzyme A biosynthesis, pantothenate => CoA (module M00120, complete in this genome)
1. Pantothenate => D-4'-Phosphopantothenate. ATP + Pantothenate <=> ADP + D-4'-Phosphopantothenate (R03018, EC 2.7.1.33). Catalysed by type I pantothenate kinase: coaA (ERDMAN_1224); type III pantothenate kinase: ERDMAN_3947.
2. D-4'-Phosphopantothenate => (R)-4'-Phosphopantothenoyl-L-cysteine. CTP + D-4'-Phosphopantothenate + L-Cysteine <=> CMP + Diphosphate + (R)-4'-Phosphopantothenoyl-L-cysteine (R04231, EC 6.3.2.5). Catalysed by phosphopantothenoylcysteine decarboxylase / phosphopantothenate---cysteine ligase: dfp (ERDMAN_1549).
3. (R)-4'-Phosphopantothenoyl-L-cysteine => Pantetheine 4'-phosphate. (R)-4'-Phosphopantothenoyl-L-cysteine <=> Pantetheine 4'-phosphate + CO2 (R03269, EC 4.1.1.36). Catalysed by phosphopantothenoylcysteine decarboxylase / phosphopantothenate---cysteine ligase: dfp.
4. Pantetheine 4'-phosphate => Dephospho-CoA. ATP + Pantetheine 4'-phosphate <=> Diphosphate + Dephospho-CoA (R03035, EC 2.7.7.3). Catalysed by pantetheine-phosphate adenylyltransferase: coaD (ERDMAN_3249).
5. Dephospho-CoA => CoA. ATP + Dephospho-CoA <=> ADP + CoA (R00130, EC 2.7.1.24). Catalysed by dephospho-CoA kinase: coaE (ERDMAN_1792).

Biotin biosynthesis, pimeloyl-ACP/CoA => biotin (module M00123, complete in this genome)
1. Pimeloyl-[acyl-carrier protein] => 8-Amino-7-oxononanoate. Pimeloyl-[acyl-carrier protein] + L-Alanine <=> 8-Amino-7-oxononanoate + Acyl-carrier protein + CO2 (R10124, EC 2.3.1.47). Catalysed by 8-amino-7-oxononanoate synthase: bioF2 (ERDMAN_0039), bioF1 (ERDMAN_1745).
2. New starting compound: Pimeloyl-CoA => 8-Amino-7-oxononanoate. Pimeloyl-CoA + L-Alanine <=> 8-Amino-7-oxononanoate + CoA + CO2 (R03210, EC 2.3.1.47). Catalysed by 8-amino-7-oxononanoate synthase: bioF2, bioF1.
3. 8-Amino-7-oxononanoate => 7,8-Diaminononanoate. S-Adenosyl-L-methionine + 8-Amino-7-oxononanoate <=> S-Adenosyl-4-methylthio-2-oxobutanoate + 7,8-Diaminononanoate (R03231, EC 2.6.1.62). Catalysed by adenosylmethionine---8-amino-7-oxononanoate aminotransferase: bioA (ERDMAN_1744).
4. 7,8-Diaminononanoate => Dethiobiotin. ATP + 7,8-Diaminononanoate + CO2 <=> ADP + Orthophosphate + Dethiobiotin (R03182, EC 6.3.3.3). Catalysed by dethiobiotin synthetase: bioD (ERDMAN_1746).
5. Dethiobiotin => Biotin. Dethiobiotin + Sulfur donor + 2 S-Adenosyl-L-methionine + 2 e- + 2 H+ <=> Biotin + 2 L-Methionine + 2 5'-Deoxyadenosine (R01078, EC 2.8.1.6). Catalysed by biotin synthase: bioB (ERDMAN_1750).

Adenine ribonucleotide biosynthesis, IMP => ADP,ATP (module M00049, complete in this genome)
1. IMP => N6-(1,2-Dicarboxyethyl)-AMP. GTP + IMP + L-Aspartate <=> GDP + Orthophosphate + N6-(1,2-Dicarboxyethyl)-AMP (R01135, EC 6.3.4.4). Catalysed by adenylosuccinate synthase: purA (ERDMAN_0397).
2. N6-(1,2-Dicarboxyethyl)-AMP => AMP. N6-(1,2-Dicarboxyethyl)-AMP <=> Fumarate + AMP (R01083, EC 4.3.2.2). Catalysed by adenylosuccinate lyase: purB (ERDMAN_0859).
3. AMP => ADP. ATP + AMP <=> 2 ADP (R00127, EC 2.7.4.3). Catalysed by adenylate kinase: adk (ERDMAN_0806).
4. ADP => ATP. ATP + NDP <=> ADP + Nucleoside triphosphate (R00331, EC 2.7.4.6). Catalysed by nucleoside-diphosphate kinase: ndk.

Lipoic acid biosynthesis, plants and bacteria, octanoyl-ACP => dihydrolipoyl-E2/H (module M00881, complete in this genome)
1. Octanoyl-[acp] => [Lipoyl-carrier protein E2]-N6-octanoyl-L-lysine. Octanoyl-[acp] + Lipoyl-carrier protein E2 <=> [Lipoyl-carrier protein E2]-N6-octanoyl-L-lysine + Acyl-carrier protein (R12427, EC 2.3.1.181). Catalysed by lipoyl(octanoyl) transferase: lipB (ERDMAN_2435).
2. [Lipoyl-carrier protein E2]-N6-octanoyl-L-lysine => Enzyme N6-(dihydrolipoyl)lysine. [Lipoyl-carrier protein E2]-N6-octanoyl-L-lysine + [Fe-S] cluster scaffold protein carrying a [4Fe-4S]2+ cluster + 2 S-Adenosyl-L-methionine + 2 Reduced [2Fe-2S] ferredoxin + 8 H+ <=> Enzyme N6-(dihydrolipoyl)lysine + [Fe-S] cluster scaffold protein + 2 Hydrogen sulfide + 4 Fe2+ + 2 L-Methionine + 2 5'-Deoxyadenosine + 2 Oxidized [2Fe-2S] ferredoxin (R12423, EC 2.8.1.8). Catalysed by lipoyl synthase: lipA (ERDMAN_2436).
3. From the substrate of step 1: Octanoyl-[acp] => [Glycine cleavage system H]-N6-octanoyl-L-lysine. Octanoyl-[acp] + Glycine cleavage system H <=> [Glycine cleavage system H]-N6-octanoyl-L-lysine + Acyl-carrier protein (R12428, EC 2.3.1.181). Catalysed by lipoyl(octanoyl) transferase: lipB.
4. [Glycine cleavage system H]-N6-octanoyl-L-lysine => Dihydrolipoylprotein. [Glycine cleavage system H]-N6-octanoyl-L-lysine + [Fe-S] cluster scaffold protein carrying a [4Fe-4S]2+ cluster + 2 S-Adenosyl-L-methionine + 2 Reduced [2Fe-2S] ferredoxin + 8 H+ <=> Dihydrolipoylprotein + [Fe-S] cluster scaffold protein + 2 Hydrogen sulfide + 4 Fe2+ + 2 L-Methionine + 2 5'-Deoxyadenosine + 2 Oxidized [2Fe-2S] ferredoxin (R12424, EC 2.8.1.8). Catalysed by lipoyl synthase: lipA.

Cobalamin biosynthesis, aerobic, uroporphyrinogen III => precorrin 2 => cobyrinate a,c-diamide (module M00925, partly present)
1. Uroporphyrinogen III => Precorrin 2. Reaction R03194 (cysG, hemD), as in step 6 of module M00846.
2. Precorrin 2 => Precorrin 3A. S-Adenosyl-L-methionine + Precorrin 2 <=> S-Adenosyl-L-homocysteine + Precorrin 3A + H+ (R03948, EC 2.1.1.130). Catalysed by precorrin-2 C20-methyltransferase / precorrin-3B C17-methyltransferase: cobI (ERDMAN_2281).
3. Precorrin 3A => Precorrin 3B. Precorrin 3A + Oxygen + NADH + H+ <=> Precorrin 3B + NAD+ + H2O (R05217, EC 1.14.13.83). Catalysed by precorrin-3B synthase: cobG (ERDMAN_2279).
4. Precorrin 3B => Precorrin 4. S-Adenosyl-L-methionine + Precorrin 3B <=> S-Adenosyl-L-homocysteine + Precorrin 4 (R05180, EC 2.1.1.131). Catalysed by precorrin-2 C20-methyltransferase / precorrin-3B C17-methyltransferase: cobI.
5. Precorrin 4 => Precorrin 5. S-Adenosyl-L-methionine + Precorrin 4 <=> S-Adenosyl-L-homocysteine + Precorrin 5 (R05181, EC 2.1.1.133). Catalysed by precorrin-4/cobalt-precorrin-4 C11-methyltransferase: cobM (ERDMAN_2286).
6. Precorrin 5 => Precorrin 6X. Reaction R05219. No gene is listed for this step.
7. Precorrin 6X => Precorrin 6Y. Precorrin 6Y + NADP+ <=> Precorrin 6X + NADPH + H+ (R05150, EC 1.3.1.54). Catalysed by precorrin-6A/cobalt-precorrin-6A reductase: cobK (ERDMAN_2285).
8. Precorrin 6Y => Precorrin 8X. 2 S-Adenosyl-L-methionine + Precorrin 6Y <=> 2 S-Adenosyl-L-homocysteine + Precorrin 8X + CO2 (R05149, EC 2.1.1.132). Catalysed by precorrin-6B C5,15-methyltransferase / cobalt-precorrin-6B C5,C15-methyltransferase: cobL (ERDMAN_2287).
9. Precorrin 8X <=> Hydrogenobyrinate (R05177, EC 5.4.99.61). Catalysed by precorrin-8X/cobalt-precorrin-8 methylmutase: cobH (ERDMAN_2280).
10. Hydrogenobyrinate => Hydrogenobyrinate a,c diamide. Hydrogenobyrinate + 2 L-Glutamine + 2 ATP + 2 H2O <=> Hydrogenobyrinate a,c diamide + 2 Orthophosphate + 2 L-Glutamate + 2 ADP (R05224, EC 6.3.5.9). Catalysed by cobyrinic acid a,c-diamide synthase: cobB (ERDMAN_3123).
11. Hydrogenobyrinate a,c diamide => Cob(II)yrinate a,c diamide. Hydrogenobyrinate a,c diamide + Cobalt ion + ATP + H2O <=> Cob(II)yrinate a,c diamide + Orthophosphate + ADP + H+ (R05227, EC 6.6.1.2). Catalysed by cobaltochelatase CobN: cobN (ERDMAN_2276).

Heme biosynthesis, plants and bacteria, glutamate => heme (module M00121, partly present)
1. L-Glutamate => L-Glutamyl-tRNA(Glu). tRNA(Glu) + L-Glutamate + ATP <=> L-Glutamyl-tRNA(Glu) + Diphosphate + AMP (R05578, EC 6.1.1.17). Catalysed by glutamyl-tRNA synthetase: gltX (ERDMAN_3280).
2. L-Glutamyl-tRNA(Glu) => (S)-4-Amino-5-oxopentanoate. Reaction R04109 (hemA), as in step 1 of module M00926.
3. (S)-4-Amino-5-oxopentanoate => 5-Aminolevulinate. Reaction R02272 (hemL), as in step 2 of module M00926.
4. 5-Aminolevulinate => Porphobilinogen. Reaction R00036 (hemB), as in step 3 of module M00926.
5. Porphobilinogen => Hydroxymethylbilane. Reaction R00084 (hemC), as in step 4 of module M00926.
6. Hydroxymethylbilane => Uroporphyrinogen III. Reaction R03165 (ERDMAN_0288, hemD), as in step 5 of module M00926.
7. Uroporphyrinogen III => Coproporphyrinogen III. Reaction R03197 (hemE), as in step 6 of module M00926.
8. Coproporphyrinogen III => Protoporphyrinogen IX. Reaction R03220 or R06895. No gene is listed for this step.
9. Protoporphyrinogen IX => Protoporphyrin. Protoporphyrinogen IX + 3 Oxygen <=> Protoporphyrin + 3 Hydrogen peroxide (R03222, EC 1.3.3.4). Catalysed by protoporphyrinogen/coproporphyrinogen III oxidase: hemY.
10. Protoporphyrin => Heme. Protoporphyrin + Fe2+ <=> Heme + 2 H+ (R00310, EC 4.98.1.1). Catalysed by protoporphyrin/coproporphyrin ferrochelatase: hemH.

Riboflavin biosynthesis, plants and bacteria, GTP => riboflavin/FMN/FAD (module M00125, partly present)
1. GTP => 2,5-Diamino-6-(5-phospho-D-ribosylamino)pyrimidin-4(3H)-one. GTP + 4 H2O <=> Formate + 2,5-Diamino-6-(5-phospho-D-ribosylamino)pyrimidin-4(3H)-one + 2 Orthophosphate (R00425, EC 3.5.4.25). Catalysed by 3,4-dihydroxy 2-butanone 4-phosphate synthase / GTP cyclohydrolase II: ribA2 (ERDMAN_1574), ribA1 (ERDMAN_2137).
2. 2,5-Diamino-6-(5-phospho-D-ribosylamino)pyrimidin-4(3H)-one => 5-Amino-6-(5'-phosphoribosylamino)uracil. 2,5-Diamino-6-(5-phospho-D-ribosylamino)pyrimidin-4(3H)-one + H2O <=> 5-Amino-6-(5'-phosphoribosylamino)uracil + Ammonia (R03459, EC 3.5.4.26). Catalysed by diaminohydroxyphosphoribosylaminopyrimidine deaminase / 5-amino-6-(5-phosphoribosylamino)uracil reductase: ribG (ERDMAN_1568).
3. 5-Amino-6-(5'-phosphoribosylamino)uracil => 5-Amino-6-(5'-phospho-D-ribitylamino)uracil. 5-Amino-6-(5'-phospho-D-ribitylamino)uracil + NADP+ <=> 5-Amino-6-(5'-phosphoribosylamino)uracil + NADPH + H+ (R03458, EC 1.1.1.193). Catalysed by diaminohydroxyphosphoribosylaminopyrimidine deaminase / 5-amino-6-(5-phosphoribosylamino)uracil reductase: ribG.
4. 5-Amino-6-(5'-phospho-D-ribitylamino)uracil => 5-Amino-6-(1-D-ribitylamino)uracil. Reaction R07280. No gene is listed for this step.
5. New starting compound: D-Ribulose 5-phosphate => L-3,4-Dihydroxybutan-2-one 4-phosphate. D-Ribulose 5-phosphate <=> L-3,4-Dihydroxybutan-2-one 4-phosphate + Formate (R07281, EC 4.1.99.12). Catalysed by 3,4-dihydroxy 2-butanone 4-phosphate synthase / GTP cyclohydrolase II: ribA2, ribA1.
6. 5-Amino-6-(1-D-ribitylamino)uracil + L-3,4-Dihydroxybutan-2-one 4-phosphate => 6,7-Dimethyl-8-(D-ribityl)lumazine. 5-Amino-6-(1-D-ribitylamino)uracil + L-3,4-Dihydroxybutan-2-one 4-phosphate <=> 6,7-Dimethyl-8-(D-ribityl)lumazine + 2 H2O + Orthophosphate (R04457, EC 2.5.1.78). Catalysed by 6,7-dimethyl-8-ribityllumazine synthase: ribH (ERDMAN_1575).
7. 6,7-Dimethyl-8-(D-ribityl)lumazine => Riboflavin. 2 6,7-Dimethyl-8-(D-ribityl)lumazine <=> Riboflavin + 5-Amino-6-(1-D-ribitylamino)uracil (R00066, EC 2.5.1.9). Catalysed by riboflavin synthase: ribC (ERDMAN_1571).
8. Riboflavin => FMN. ATP + Riboflavin <=> ADP + FMN (R00549, EC 2.7.1.26). Catalysed by riboflavin kinase / FMN adenylyltransferase: ribF (ERDMAN_3052).
9. FMN => FAD. ATP + FMN <=> Diphosphate + FAD (R00161, EC 2.7.7.2). Catalysed by riboflavin kinase / FMN adenylyltransferase: ribF.

Menaquinone biosynthesis, chorismate (+ polyprenyl-PP) => menaquinol (module M00116, partly present)
1. Chorismate <=> Isochorismate. Reaction R01717. No gene is listed for this step.
2. Isochorismate => 2-Succinyl-5-enolpyruvyl-6-hydroxy-3-cyclohexene-1-carboxylate. Isochorismate + 2-Oxoglutarate <=> 2-Succinyl-5-enolpyruvyl-6-hydroxy-3-cyclohexene-1-carboxylate + CO2 (R08165, EC 2.2.1.9). Catalysed by 2-succinyl-5-enolpyruvyl-6-hydroxy-3-cyclohexene-1-carboxylate synthase: menD (ERDMAN_0608).
3. 2-Succinyl-5-enolpyruvyl-6-hydroxy-3-cyclohexene-1-carboxylate => (1R,6R)-6-Hydroxy-2-succinylcyclohexa-2,4-diene-1-carboxylate. Reaction R08166. No gene is listed for this step.
